A KEGG organism pathway
Organism: Bacillus selenitireducens (Prokaryotes > Bacteria > Bacilli > Salisediminibacterium)
Projected from a reference pathway through KEGG orthologs, so not all of it need apply to this organism.

Reaction sequence 1:
(1) GTP => 2,5-Diamino-6-(5-phospho-D-ribosylamino)pyrimidin-4(3H)-one. GTP + 4 H2O <=> Formate + 2,5-Diamino-6-(5-phospho-D-ribosylamino)pyrimidin-4(3H)-one + 2 Orthophosphate (R00425, EC 3.5.4.25). Catalysed by 3,4-dihydroxy 2-butanone 4-phosphate synthase / GTP cyclohydrolase II: Bsel_2188.
(2) 2,5-Diamino-6-(5-phospho-D-ribosylamino)pyrimidin-4(3H)-one => 5-Amino-6-(5'-phosphoribosylamino)uracil. 2,5-Diamino-6-(5-phospho-D-ribosylamino)pyrimidin-4(3H)-one + H2O <=> 5-Amino-6-(5'-phosphoribosylamino)uracil + Ammonia (R03459, EC 3.5.4.26). Catalysed by diaminohydroxyphosphoribosylaminopyrimidine deaminase / 5-amino-6-(5-phosphoribosylamino)uracil reductase: Bsel_2190.
(3) 5-Amino-6-(5'-phosphoribosylamino)uracil => 5-Amino-6-(5'-phospho-D-ribitylamino)uracil. 5-Amino-6-(5'-phospho-D-ribitylamino)uracil + NADP+ <=> 5-Amino-6-(5'-phosphoribosylamino)uracil + NADPH + H+ (R03458, EC 1.1.1.193). Catalysed by diaminohydroxyphosphoribosylaminopyrimidine deaminase / 5-amino-6-(5-phosphoribosylamino)uracil reductase: Bsel_2190.
(4) 5-Amino-6-(5'-phospho-D-ribitylamino)uracil => 5-Amino-6-(1-D-ribitylamino)uracil. 5-Amino-6-(5'-phospho-D-ribitylamino)uracil + H2O <=> 5-Amino-6-(1-D-ribitylamino)uracil + Orthophosphate (R07280, EC 3.1.3.104). Catalysed by 5-amino-6-(5-phospho-D-ribitylamino)uracil phosphatase: Bsel_1521, Bsel_1924.
(5) New starting compound: D-Ribulose 5-phosphate => L-3,4-Dihydroxybutan-2-one 4-phosphate. D-Ribulose 5-phosphate <=> L-3,4-Dihydroxybutan-2-one 4-phosphate + Formate (R07281, EC 4.1.99.12). Catalysed by 3,4-dihydroxy 2-butanone 4-phosphate synthase / GTP cyclohydrolase II: Bsel_2188.
(6) 5-Amino-6-(1-D-ribitylamino)uracil + L-3,4-Dihydroxybutan-2-one 4-phosphate => 6,7-Dimethyl-8-(D-ribityl)lumazine. 5-Amino-6-(1-D-ribitylamino)uracil + L-3,4-Dihydroxybutan-2-one 4-phosphate <=> 6,7-Dimethyl-8-(D-ribityl)lumazine + 2 H2O + Orthophosphate (R04457, EC 2.5.1.78). Catalysed by 6,7-dimethyl-8-ribityllumazine synthase: Bsel_2187.
(7) 6,7-Dimethyl-8-(D-ribityl)lumazine => Riboflavin. 2 6,7-Dimethyl-8-(D-ribityl)lumazine <=> Riboflavin + 5-Amino-6-(1-D-ribitylamino)uracil (R00066, EC 2.5.1.9). Catalysed by riboflavin synthase: Bsel_2189.
(8) Riboflavin => FMN. ATP + Riboflavin <=> ADP + FMN (R00549, EC 2.7.1.26). Catalysed by riboflavin kinase / FMN adenylyltransferase: Bsel_1792.
(9) FMN => FAD. ATP + FMN <=> Diphosphate + FAD (R00161, EC 2.7.7.2). Catalysed by riboflavin kinase / FMN adenylyltransferase: Bsel_1792.

Reaction sequence 2:
(1) UMP <=> UDP. ATP + UMP <=> ADP + UDP (R00158, EC 2.7.4.22). Catalysed by uridylate kinase: Bsel_1776.
(2) UDP <=> UTP. ATP + UDP <=> ADP + UTP (R00156, EC 2.7.4.6). Catalysed by nucleoside-diphosphate kinase: Bsel_2131.
(3) UTP => CTP. ATP + UTP + Ammonia <=> ADP + Orthophosphate + CTP (R00571, EC 6.3.4.2). Catalysed by CTP synthase: Bsel_3184. Alternatively: ATP + UTP + L-Glutamine + H2O <=> ADP + Orthophosphate + CTP + L-Glutamate (R00573, EC 6.3.4.2). Catalysed by CTP synthase: Bsel_3184.
(4) CTP <=> CDP. ATP + CDP <=> ADP + CTP (R00570, EC 2.7.4.6). Catalysed by nucleoside-diphosphate kinase: Bsel_2131.

Reaction sequence 3:
(1) L-Valine <=> 3-Methyl-2-oxobutanoic acid. L-Valine + 2-Oxoglutarate <=> 3-Methyl-2-oxobutanoic acid + L-Glutamate (R01214, EC 2.6.1.42). Catalysed by branched-chain amino acid aminotransferase: Bsel_1960, Bsel_2527.
(2) 3-Methyl-2-oxobutanoic acid => 2-Dehydropantoate. 5,10-Methylenetetrahydrofolate + 3-Methyl-2-oxobutanoic acid + H2O <=> Tetrahydrofolate + 2-Dehydropantoate (R01226, EC 2.1.2.11). Catalysed by 3-methyl-2-oxobutanoate hydroxymethyltransferase: Bsel_2102.
(3) 2-Dehydropantoate => (R)-Pantoate. (R)-Pantoate + NADP+ <=> 2-Dehydropantoate + NADPH + H+ (R02472, EC 1.1.1.169). Catalysed by 2-dehydropantoate 2-reductase: Bsel_1642.
(4) New starting compound: L-Aspartate => beta-Alanine. L-Aspartate <=> beta-Alanine + CO2 (R00489, EC 4.1.1.11). Catalysed by aspartate 1-decarboxylase: Bsel_2100.
(5) (R)-Pantoate + beta-Alanine => Pantothenate. ATP + (R)-Pantoate + beta-Alanine <=> AMP + Diphosphate + Pantothenate (R02473, EC 6.3.2.1). Catalysed by pantoate--beta-alanine ligase: Bsel_2101.

Reaction sequence 4:
(1) Pantothenate => D-4'-Phosphopantothenate. ATP + Pantothenate <=> ADP + D-4'-Phosphopantothenate (R03018, EC 2.7.1.33). Catalysed by type I pantothenate kinase: Bsel_3249; type III pantothenate kinase: Bsel_0067.
(2) D-4'-Phosphopantothenate => (R)-4'-Phosphopantothenoyl-L-cysteine. CTP + D-4'-Phosphopantothenate + L-Cysteine <=> CMP + Diphosphate + (R)-4'-Phosphopantothenoyl-L-cysteine (R04231, EC 6.3.2.5). Catalysed by phosphopantothenoylcysteine decarboxylase / phosphopantothenate---cysteine ligase: Bsel_1690.
(3) (R)-4'-Phosphopantothenoyl-L-cysteine => Pantetheine 4'-phosphate. (R)-4'-Phosphopantothenoyl-L-cysteine <=> Pantetheine 4'-phosphate + CO2 (R03269, EC 4.1.1.36). Catalysed by phosphopantothenoylcysteine decarboxylase / phosphopantothenate---cysteine ligase: Bsel_1690.
(4) Pantetheine 4'-phosphate => Dephospho-CoA. ATP + Pantetheine 4'-phosphate <=> Diphosphate + Dephospho-CoA (R03035, EC 2.7.7.3). Catalysed by pantetheine-phosphate adenylyltransferase: Bsel_1635.
(5) Dephospho-CoA => CoA. ATP + Dephospho-CoA <=> ADP + CoA (R00130, EC 2.7.1.24). Catalysed by dephospho-CoA kinase: Bsel_1361.

Reaction sequence 5:
(1) GTP => (8S)-3',8-Cyclo-7,8-dihydroguanosine 5'-triphosphate. GTP + S-Adenosyl-L-methionine + Reduced acceptor <=> (8S)-3',8-Cyclo-7,8-dihydroguanosine 5'-triphosphate + 5'-Deoxyadenosine + L-Methionine + Acceptor (R09394, EC 4.1.99.22). Catalysed by GTP 3',8-cyclase: Bsel_1914.
(2) (8S)-3',8-Cyclo-7,8-dihydroguanosine 5'-triphosphate => Precursor Z. (8S)-3',8-Cyclo-7,8-dihydroguanosine 5'-triphosphate + H2O <=> Precursor Z + Diphosphate (R11372, EC 4.6.1.17). Catalysed by cyclic pyranopterin monophosphate synthase: Bsel_0554.
(3) Precursor Z => Molybdopterin. Precursor Z + 2 Thiocarboxy-[sulfur-carrier protein] <=> Molybdopterin + 2 Sulfur-carrier protein (R09395, EC 2.8.1.12). Catalysed by molybdopterin synthase catalytic subunit: Bsel_1525.
(4) Molybdopterin => Adenylated molybdopterin. ATP + Molybdopterin <=> Diphosphate + Adenylated molybdopterin (R09726, EC 2.7.7.75). Catalysed by molybdopterin adenylyltransferase: Bsel_2173.
(5) Adenylated molybdopterin => Molybdoenzyme molybdenum cofactor. Adenylated molybdopterin + Molybdate <=> Molybdoenzyme molybdenum cofactor + AMP + H2O (R09735, EC 2.10.1.1). Catalysed by molybdopterin molybdotransferase: Bsel_1223, Bsel_1224, Bsel_1527.

Reaction sequence 6:
(1) IMP => N6-(1,2-Dicarboxyethyl)-AMP. GTP + IMP + L-Aspartate <=> GDP + Orthophosphate + N6-(1,2-Dicarboxyethyl)-AMP (R01135, EC 6.3.4.4). Catalysed by adenylosuccinate synthase: Bsel_3304.
(2) N6-(1,2-Dicarboxyethyl)-AMP => AMP. N6-(1,2-Dicarboxyethyl)-AMP <=> Fumarate + AMP (R01083, EC 4.3.2.2). Catalysed by adenylosuccinate lyase: Bsel_0690.
(3) AMP => ADP. ATP + AMP <=> 2 ADP (R00127, EC 2.7.4.3). Catalysed by adenylate kinase: Bsel_0135.
(4) ADP => ATP. ATP + NDP <=> ADP + Nucleoside triphosphate (R00331, EC 2.7.4.6). Catalysed by nucleoside-diphosphate kinase: Bsel_2131.

Reaction sequence 7:
(1) Tetrahydrofolate => 5,10-Methylenetetrahydrofolate. 5,10-Methylenetetrahydrofolate + Glycine + H2O <=> Tetrahydrofolate + L-Serine (R00945, EC 2.1.2.1). Catalysed by glycine hydroxymethyltransferase: Bsel_3163.
(2) 5,10-Methylenetetrahydrofolate <=> 5,10-Methenyltetrahydrofolate. 5,10-Methylenetetrahydrofolate + NADP+ <=> 5,10-Methenyltetrahydrofolate + NADPH (R01220, EC 1.5.1.5). Catalysed by methylenetetrahydrofolate dehydrogenase (NADP+) / methenyltetrahydrofolate cyclohydrolase: Bsel_2269.
(3) 5,10-Methenyltetrahydrofolate <=> 10-Formyltetrahydrofolate. 5,10-Methenyltetrahydrofolate + H2O <=> 10-Formyltetrahydrofolate + H+ (R01655, EC 3.5.4.9). Catalysed by methylenetetrahydrofolate dehydrogenase (NADP+) / methenyltetrahydrofolate cyclohydrolase: Bsel_2269.
(4) 10-Formyltetrahydrofolate => Tetrahydrofolate. Tetrahydrofolate + Formate + ATP <=> ADP + Orthophosphate + 10-Formyltetrahydrofolate (R00943, EC 6.3.4.3). Catalysed by formate--tetrahydrofolate ligase: Bsel_2156.

Reaction sequence 8 (genes listed for only part of it):
(1) L-Glutamate => L-Glutamyl-tRNA(Glu). tRNA(Glu) + L-Glutamate + ATP <=> L-Glutamyl-tRNA(Glu) + Diphosphate + AMP (R05578, EC 6.1.1.24). Catalysed by nondiscriminating glutamyl-tRNA synthetase: Bsel_0089.
(2) L-Glutamyl-tRNA(Glu) => (S)-4-Amino-5-oxopentanoate. L-Glutamyl-tRNA(Glu) + NADPH + H+ <=> (S)-4-Amino-5-oxopentanoate + tRNA(Glu) + NADP+ (R04109, EC 1.2.1.70). Catalysed by glutamyl-tRNA reductase: Bsel_1419.
(3) (S)-4-Amino-5-oxopentanoate => 5-Aminolevulinate. 5-Aminolevulinate <=> (S)-4-Amino-5-oxopentanoate (R02272, EC 5.4.3.8). Catalysed by glutamate-1-semialdehyde 2,1-aminomutase: Bsel_1424, Bsel_2722.
(4) 5-Aminolevulinate => Porphobilinogen. 2 5-Aminolevulinate <=> Porphobilinogen + 2 H2O (R00036, EC 4.2.1.24). Catalysed by porphobilinogen synthase: Bsel_1423.
(5) Porphobilinogen => Hydroxymethylbilane. 4 Porphobilinogen + H2O <=> Hydroxymethylbilane + 4 Ammonia (R00084, EC 2.5.1.61). Catalysed by hydroxymethylbilane synthase: Bsel_1421.
(6) Hydroxymethylbilane => Uroporphyrinogen III. Reaction R03165. No gene is listed for this step.
(7) Uroporphyrinogen III => Coproporphyrinogen III. Uroporphyrinogen III <=> Coproporphyrinogen III + 4 CO2 (R03197, EC 4.1.1.37). Catalysed by uroporphyrinogen decarboxylase: Bsel_2479.
(8) Coproporphyrinogen III => Protoporphyrinogen IX. Reaction R03220 or R06895. No gene is listed for this step.
(9) Protoporphyrinogen IX => Protoporphyrin. Protoporphyrinogen IX + 3 Oxygen <=> Protoporphyrin + 3 Hydrogen peroxide (R03222, EC 1.3.3.4). Catalysed by protoporphyrinogen/coproporphyrinogen III oxidase: Bsel_2477. Alternatively: Protoporphyrinogen IX + 3 Quinone <=> Protoporphyrin + 3 Hydroquinone (R09489, EC 1.3.5.3). Catalysed by menaquinone-dependent protoporphyrinogen oxidase: Bsel_1927.
(10) Protoporphyrin => Heme. Protoporphyrin + Fe2+ <=> Heme + 2 H+ (R00310, EC 4.98.1.1). Catalysed by protoporphyrin/coproporphyrin ferrochelatase: Bsel_2478.

Reaction sequence 9 (genes listed for only part of it):
(1) Malonyl-[acyl-carrier protein] => Malonyl-[acp] methyl ester. Reaction R09543. No gene is listed for this step.
(2) Malonyl-[acp] methyl ester => 3-Ketoglutaryl-[acp] methyl ester. Malonyl-[acp] methyl ester + Malonyl-[acyl-carrier protein] <=> 3-Ketoglutaryl-[acp] methyl ester + CO2 + Acyl-carrier protein (R10115, EC 2.3.1.179). Catalysed by 3-oxoacyl-[acyl-carrier-protein] synthase II: Bsel_1537.
(3) 3-Ketoglutaryl-[acp] methyl ester => 3-Hydroxyglutaryl-[acp] methyl ester. 3-Ketoglutaryl-[acp] methyl ester + NADPH + H+ <=> 3-Hydroxyglutaryl-[acp] methyl ester + NADP+ (R10116, EC 1.1.1.100). Catalysed by 3-oxoacyl-[acyl-carrier protein] reductase: Bsel_0955, Bsel_1337, Bsel_1710, Bsel_1805, Bsel_2617, Bsel_2736, Bsel_2808, Bsel_2817.
(4) 3-Hydroxyglutaryl-[acp] methyl ester => Enoylglutaryl-[acp] methyl ester. 3-Hydroxyglutaryl-[acp] methyl ester <=> Enoylglutaryl-[acp] methyl ester + H2O (R10117, EC 4.2.1.59). Catalysed by 3-hydroxyacyl-[acyl-carrier-protein] dehydratase: Bsel_3133.
(5) Enoylglutaryl-[acp] methyl ester => Glutaryl-[acp] methyl ester. Enoylglutaryl-[acp] methyl ester + NADPH + H+ <=> Glutaryl-[acp] methyl ester + NADP+ (R10118, EC 1.3.1.10). Catalysed by enoyl-[acyl-carrier protein] reductase I: Bsel_1557.
(6) Glutaryl-[acp] methyl ester => 3-Ketopimeloyl-[acp] methyl ester. Glutaryl-[acp] methyl ester + Malonyl-[acyl-carrier protein] <=> 3-Ketopimeloyl-[acp] methyl ester + CO2 + Acyl-carrier protein (R10119, EC 2.3.1.179). Catalysed by 3-oxoacyl-[acyl-carrier-protein] synthase II: Bsel_1537.
(7) 3-Ketopimeloyl-[acp] methyl ester => 3-Hydroxypimeloyl-[acp] methyl ester. 3-Ketopimeloyl-[acp] methyl ester + NADPH + H+ <=> 3-Hydroxypimeloyl-[acp] methyl ester + NADP+ (R10120, EC 1.1.1.100). Catalysed by 3-oxoacyl-[acyl-carrier protein] reductase: Bsel_0955, Bsel_1337, Bsel_1710, Bsel_1805, Bsel_2617, Bsel_2736, Bsel_2808, Bsel_2817.
(8) 3-Hydroxypimeloyl-[acp] methyl ester => Enoylpimeloyl-[acp] methyl ester. 3-Hydroxypimeloyl-[acp] methyl ester <=> Enoylpimeloyl-[acp] methyl ester + H2O (R10121, EC 4.2.1.59). Catalysed by 3-hydroxyacyl-[acyl-carrier-protein] dehydratase: Bsel_3133.
(9) Enoylpimeloyl-[acp] methyl ester => Pimeloyl-[acyl-carrier protein] methyl ester. Enoylpimeloyl-[acp] methyl ester + NADPH + H+ <=> Pimeloyl-[acyl-carrier protein] methyl ester + NADP+ (R10122, EC 1.3.1.10). Catalysed by enoyl-[acyl-carrier protein] reductase I: Bsel_1557.
(10) Pimeloyl-[acyl-carrier protein] methyl ester => Pimeloyl-[acyl-carrier protein]. Reaction R09725. No gene is listed for this step.

Reaction sequence 10 (genes listed for only part of it):
(1) L-Glutamyl-tRNA(Glu) => (S)-4-Amino-5-oxopentanoate. Reaction R04109 (Bsel_1419), as in step 2 of reaction sequence 8.
(2) (S)-4-Amino-5-oxopentanoate => 5-Aminolevulinate. Reaction R02272 (Bsel_1424, Bsel_2722), as in step 3 of reaction sequence 8.
(3) 5-Aminolevulinate => Porphobilinogen. Reaction R00036 (Bsel_1423), as in step 4 of reaction sequence 8.
(4) Porphobilinogen => Hydroxymethylbilane. Reaction R00084 (Bsel_1421), as in step 5 of reaction sequence 8.
(5) Hydroxymethylbilane => Uroporphyrinogen III. Reaction R03165. No gene is listed for this step.
(6) Uroporphyrinogen III => Coproporphyrinogen III. Reaction R03197 (Bsel_2479), as in step 7 of reaction sequence 8.
(7) Coproporphyrinogen III => Coproporphyrin III. Coproporphyrinogen III + 3 Oxygen <=> Coproporphyrin III + 3 Hydrogen peroxide (R04178, EC 1.3.3.15). Catalysed by protoporphyrinogen/coproporphyrinogen III oxidase: Bsel_2477.
(8) Coproporphyrin III => Fe-coproporphyrin III. Fe-coproporphyrin III + 2 H+ <=> Coproporphyrin III + Fe2+ (R11329, EC 4.99.1.9). Catalysed by protoporphyrin/coproporphyrin ferrochelatase: Bsel_2478.
(9) Fe-coproporphyrin III => Heme. Fe-coproporphyrin III + 2 Hydrogen peroxide <=> Heme + 2 CO2 + 4 H2O (R11522, EC 1.3.98.5). Catalysed by hydrogen peroxide-dependent heme synthase: Bsel_3224.

Reaction sequence 11 (genes listed for only part of it):
(1) GTP => 2,5-Diamino-6-(5-phospho-D-ribosylamino)pyrimidin-4(3H)-one. Reaction R00425 (Bsel_2188), as in step 1 of reaction sequence 1.
(2) 2,5-Diamino-6-(5-phospho-D-ribosylamino)pyrimidin-4(3H)-one => Dihydroneopterin phosphate. Reaction R11072. No gene is listed for this step.
(3) Dihydroneopterin phosphate => 7,8-Dihydroneopterin. Reaction R04621. No gene is listed for this step.
(4) 7,8-Dihydroneopterin => 6-(Hydroxymethyl)-7,8-dihydropterin. 7,8-Dihydroneopterin <=> Glycolaldehyde + 6-(Hydroxymethyl)-7,8-dihydropterin (R03504, EC 4.1.2.25). Catalysed by 7,8-dihydroneopterin aldolase/epimerase/oxygenase: Bsel_0074.
(5) 6-(Hydroxymethyl)-7,8-dihydropterin => 6-Hydroxymethyl-7,8-dihydropterin diphosphate. ATP + 6-(Hydroxymethyl)-7,8-dihydropterin <=> AMP + 6-Hydroxymethyl-7,8-dihydropterin diphosphate (R03503, EC 2.7.6.3). Catalysed by 2-amino-4-hydroxy-6-hydroxymethyldihydropteridine diphosphokinase: Bsel_0075.
(6) From the product of step 4: 6-(Hydroxymethyl)-7,8-dihydropterin => Dihydropteroate. 6-(Hydroxymethyl)-7,8-dihydropterin + 4-Aminobenzoate <=> Dihydropteroate + H2O (R03066, EC 2.5.1.15). Catalysed by dihydropteroate synthase: Bsel_0073.
(7) From the product of step 5: 6-Hydroxymethyl-7,8-dihydropterin diphosphate => Dihydropteroate. 6-Hydroxymethyl-7,8-dihydropterin diphosphate + 4-Aminobenzoate <=> Diphosphate + Dihydropteroate (R03067, EC 2.5.1.15). Catalysed by dihydropteroate synthase: Bsel_0073.
(8) Dihydropteroate => Dihydrofolate. ATP + Dihydropteroate + L-Glutamate <=> ADP + Orthophosphate + Dihydrofolate (R02237, EC 6.3.2.12, 6.3.2.17). Catalysed by dihydrofolate synthase / folylpolyglutamate synthase: Bsel_1435.
(9) Dihydrofolate <=> Tetrahydrofolate. Tetrahydrofolate + NAD+ <=> Dihydrofolate + NADH + H+ (R00936, EC 1.5.1.3). Catalysed by dihydrofolate reductase: Bsel_1163. Alternatively: Tetrahydrofolate + NADP+ <=> Dihydrofolate + NADPH + H+ (R00939, EC 1.5.1.3). Catalysed by dihydrofolate reductase: Bsel_1163.

Reaction sequence 12 (genes listed for only part of it):
(1) Sulfur-carrier protein => Adenylyl-[sulfur-carrier protein]. Sulfur-carrier protein + ATP <=> Adenylyl-[sulfur-carrier protein] + Diphosphate (R07459, EC 2.7.7.73). Catalysed by sulfur carrier protein ThiS adenylyltransferase: Bsel_2689.
(2) Adenylyl-[sulfur-carrier protein] => Thiocarboxy-[sulfur-carrier protein]. Reaction R07461. No gene is listed for this step.
(3) New starting compound: Glycine => Iminoglycine. Glycine + Oxygen <=> Iminoglycine + Hydrogen peroxide (R07463, EC 1.4.3.19). Catalysed by glycine oxidase: Bsel_2692.
(4) 1-Deoxy-D-xylulose 5-phosphate + Iminoglycine + Thiocarboxy-[sulfur-carrier protein] => 2-[(2R,5Z)-2-Carboxy-4-methylthiazol-5(2H)-ylidene]ethyl phosphate. 1-Deoxy-D-xylulose 5-phosphate + Iminoglycine + Thiocarboxy-[sulfur-carrier protein] <=> 2-[(2R,5Z)-2-Carboxy-4-methylthiazol-5(2H)-ylidene]ethyl phosphate + Sulfur-carrier protein + 2 H2O (R10247, EC 2.8.1.10). Catalysed by thiazole synthase: Bsel_2690.
(5) 2-[(2R,5Z)-2-Carboxy-4-methylthiazol-5(2H)-ylidene]ethyl phosphate <=> 2-(2-Carboxy-4-methylthiazol-5-yl)ethyl phosphate (R09977, EC 5.3.99.10). Catalysed by thiazole tautomerase (transcriptional regulator TenI): Bsel_2693.
(6) New starting compound: Aminoimidazole ribotide => 4-Amino-2-methyl-5-(phosphooxymethyl)pyrimidine. Reaction R03472. No gene is listed for this step.
(7) 4-Amino-2-methyl-5-(phosphooxymethyl)pyrimidine => 4-Amino-5-hydroxymethyl-2-methylpyrimidine diphosphate. ATP + 4-Amino-2-methyl-5-(phosphooxymethyl)pyrimidine <=> ADP + 4-Amino-5-hydroxymethyl-2-methylpyrimidine diphosphate (R04509, EC 2.7.4.7). Catalysed by hydroxymethylpyrimidine/phosphomethylpyrimidine kinase: Bsel_1043.
(8) 4-Amino-5-hydroxymethyl-2-methylpyrimidine diphosphate + 2-(2-Carboxy-4-methylthiazol-5-yl)ethyl phosphate => Thiamin monophosphate. 4-Amino-5-hydroxymethyl-2-methylpyrimidine diphosphate + 2-(2-Carboxy-4-methylthiazol-5-yl)ethyl phosphate <=> Thiamin monophosphate + Diphosphate + CO2 (R10712, EC 2.5.1.3). Catalysed by thiamine-phosphate pyrophosphorylase: Bsel_1042.
(9) Thiamin monophosphate => Thiamin diphosphate. ATP + Thiamin monophosphate <=> ADP + Thiamin diphosphate (R00617, EC 2.7.4.16). Catalysed by thiamine-monophosphate kinase: Bsel_0548.

Reaction sequence 13:
(1) L-Glutamine => Carbamoyl phosphate. 2 ATP + L-Glutamine + HCO3- + H2O <=> 2 ADP + Orthophosphate + L-Glutamate + Carbamoyl phosphate (R00575, EC 6.3.5.5). Catalysed by carbamoyl-phosphate synthase large subunit: Bsel_1676, Bsel_1965; carbamoyl-phosphate synthase small subunit: Bsel_1675, Bsel_1966.
(2) Carbamoyl phosphate => N-Carbamoyl-L-aspartate. Carbamoyl phosphate + L-Aspartate <=> Orthophosphate + N-Carbamoyl-L-aspartate (R01397, EC 2.1.3.2). Catalysed by aspartate carbamoyltransferase catalytic subunit: Bsel_1673.
(3) N-Carbamoyl-L-aspartate => (S)-Dihydroorotate. (S)-Dihydroorotate + H2O <=> N-Carbamoyl-L-aspartate (R01993, EC 3.5.2.3). Catalysed by dihydroorotase: Bsel_1674.
(4) (S)-Dihydroorotate => Orotate. (S)-Dihydroorotate + NAD+ <=> Orotate + H+ + NADH (R01869, EC 1.3.1.14). Catalysed by dihydroorotate dehydrogenase electron transfer subunit: Bsel_1677; dihydroorotate dehydrogenase (NAD+) catalytic subunit: Bsel_1678.
(5) Orotate + 5-Phospho-alpha-D-ribose 1-diphosphate => Orotidine 5'-phosphate. Orotidine 5'-phosphate + Diphosphate <=> Orotate + 5-Phospho-alpha-D-ribose 1-diphosphate (R01870, EC 2.4.2.10). Catalysed by orotate phosphoribosyltransferase: Bsel_1680.
(6) Orotidine 5'-phosphate => UMP. Orotidine 5'-phosphate <=> UMP + CO2 (R00965, EC 4.1.1.23). Catalysed by orotidine-5'-phosphate decarboxylase: Bsel_1679.

Reaction sequence 14 (genes listed for only part of it):
(1) Chorismate => 3-[(1-Carboxyvinyl)oxy]benzoate. Chorismate <=> 3-[(1-Carboxyvinyl)oxy]benzoate + H2O (R10666, EC 4.2.1.151). Catalysed by chorismate dehydratase: Bsel_2133.
(2) 3-[(1-Carboxyvinyl)oxy]benzoate => 6-Amino-6-deoxyfutalosine. S-Adenosyl-L-methionine + 3-[(1-Carboxyvinyl)oxy]benzoate + H2O <=> 6-Amino-6-deoxyfutalosine + L-Methionine + HCO3- (R10667, EC 2.5.1.120). Catalysed by aminodeoxyfutalosine synthase: Bsel_1178.
(3) 6-Amino-6-deoxyfutalosine => Futalosine. Reaction R10695. No gene is listed for this step.
(4) Futalosine => Dehypoxanthine futalosine. Futalosine + H2O <=> Dehypoxanthine futalosine + Hypoxanthine (R08587, EC 3.2.2.26). Catalysed by futalosine hydrolase: Bsel_0478.
(5) Dehypoxanthine futalosine => Cyclic dehypoxanthine futalosine. Dehypoxanthine futalosine + S-Adenosyl-L-methionine <=> Cyclic dehypoxanthine futalosine + 5'-Deoxyadenosine + L-Methionine (R08588, EC 1.21.98.1). Catalysed by cyclic dehypoxanthinyl futalosine synthase: Bsel_1367.
(6) Cyclic dehypoxanthine futalosine => 1,4-Dihydroxy-6-naphthoate. Cyclic dehypoxanthine futalosine <=> 1,4-Dihydroxy-6-naphthoate + Glycerone (R08589, EC 4.1.99.29). Catalysed by 5,8-dihydroxy-2-naphthoate synthase: Bsel_0479.

Further reactions:
* Demethylmenaquinol => Menaquinol. Demethylmenaquinol + S-Adenosyl-L-methionine <=> Menaquinol + S-Adenosyl-L-homocysteine (R09736, EC 2.1.1.163). Catalysed by demethylmenaquinone methyltransferase / 2-methoxy-6-polyprenyl-1,4-benzoquinol methylase: Bsel_2135.
* 4-Hydroxybenzoate + all-trans-Polyprenyl diphosphate => 4-Hydroxy-3-polyprenylbenzoate. all-trans-Polyprenyl diphosphate + 4-Hydroxybenzoate <=> 4-Hydroxy-3-polyprenylbenzoate + Diphosphate (R05000, EC 2.5.1.39). Catalysed by 4-hydroxybenzoate polyprenyltransferase: Bsel_2134.
* 4-Hydroxy-3-polyprenylbenzoate => 2-Polyprenylphenol. 2-Polyprenylphenol + CO2 <=> 4-Hydroxy-3-polyprenylbenzoate (R04985, EC 4.1.1.98). Catalysed by 4-hydroxy-3-polyprenylbenzoate decarboxylase: Bsel_0367; flavin prenyltransferase: Bsel_0403.
* 2-Methoxy-6-all-trans-polyprenyl-1,4-benzoquinol => 5-Methoxy-2-methyl-3-(all-trans-polyprenyl)benzene-1,4-diol. S-Adenosyl-L-methionine + 2-Methoxy-6-all-trans-polyprenyl-1,4-benzoquinol <=> S-Adenosyl-L-homocysteine + 5-Methoxy-2-methyl-3-(all-trans-polyprenyl)benzene-1,4-diol (R09737, EC 2.1.1.201). Catalysed by demethylmenaquinone methyltransferase / 2-methoxy-6-polyprenyl-1,4-benzoquinol methylase: Bsel_2135.
* Cob(II)yrinate a,c diamide => Adenosyl cobyrinate a,c diamide. 2 ATP + 2 Cob(II)yrinate a,c diamide + [Reduced NADPH---hemoprotein reductase] <=> 2 Triphosphate + 2 Adenosyl cobyrinate a,c diamide + [Oxidized NADPH---hemoprotein reductase] (R12184, EC 2.5.1.17). Catalysed by cob(I)alamin adenosyltransferase: Bsel_2172.
* N1-(5-Phospho-alpha-D-ribosyl)-5,6-dimethylbenzimidazole => alpha-Ribazole. N1-(5-Phospho-alpha-D-ribosyl)-5,6-dimethylbenzimidazole + H2O <=> alpha-Ribazole + Orthophosphate (R04594, EC 3.1.3.73). Catalysed by alpha-ribazole phosphatase: Bsel_2907.
* Nicotinate D-ribonucleotide => Deamino-NAD+. ATP + Nicotinate D-ribonucleotide <=> Diphosphate + Deamino-NAD+ (R03005, EC 2.7.7.18). Catalysed by nicotinate-nucleotide adenylyltransferase: Bsel_2381.
* Deamino-NAD+ => NAD+. ATP + Deamino-NAD+ + Ammonia <=> AMP + Diphosphate + NAD+ (R00189, EC 6.3.1.5). Catalysed by NAD+ synthase: Bsel_1879.
* D-Glucose 1-phosphate => UDP-glucose. UTP + D-Glucose 1-phosphate <=> Diphosphate + UDP-glucose (R00289, EC 2.7.7.9). Catalysed by UTP--glucose-1-phosphate uridylyltransferase: Bsel_3051.
* UDP-glucose => UDP-glucuronate. UDP-glucose + H2O + 2 NAD+ <=> UDP-glucuronate + 2 NADH + 2 H+ (R00286, EC 1.1.1.22). Catalysed by UDPglucose 6-dehydrogenase: Bsel_3032, Bsel_3035.
* 2-Oxo-3-hydroxy-4-phosphobutanoate <=> O-Phospho-4-hydroxy-L-threonine. O-Phospho-4-hydroxy-L-threonine + 2-Oxoglutarate <=> 2-Oxo-3-hydroxy-4-phosphobutanoate + L-Glutamate (R05085, EC 2.6.1.52). Catalysed by phosphoserine aminotransferase: Bsel_2486.
* Thiamine => Thiamin diphosphate. ATP + Thiamine <=> AMP + Thiamin diphosphate (R00619, EC 2.7.6.2). Catalysed by thiamine pyrophosphokinase: Bsel_1699.
* 3-Aminopropanal => beta-Alanine. 3-Aminopropanal + NAD+ + H2O <=> beta-Alanine + NADH + H+ (R00904, EC 1.2.1.3). Catalysed by aldehyde dehydrogenase (NAD+): Bsel_2781.
* Fe-coproporphyrin III => Heme. Fe-coproporphyrin III + 2 S-Adenosyl-L-methionine <=> Heme + 2 CO2 + 2 5'-Deoxyadenosine + 2 L-Methionine (R12002, EC 1.3.98.6). Catalysed by AdoMet-dependent heme synthase: Bsel_1538, Bsel_1561.
* Dihydrolipoylprotein => Enzyme N6-(dihydrolipoyl)lysine. Dihydrolipoylprotein + Lipoyl-carrier protein E2 <=> Glycine cleavage system H + Enzyme N6-(dihydrolipoyl)lysine (R12432, EC 2.3.1.204). Catalysed by lipoyl-[GcvH]:protein N-lipoyltransferase: Bsel_3218.
* D-Ribose 5-phosphate + D-Glyceraldehyde 3-phosphate + L-Glutamine => Pyridoxal phosphate. D-Ribose 5-phosphate + D-Glyceraldehyde 3-phosphate + L-Glutamine <=> Pyridoxal phosphate + L-Glutamate + 3 H2O + Orthophosphate (R10089, EC 4.3.3.6). Catalysed by pyridoxal 5'-phosphate synthase pdxS subunit: Bsel_0013; pyridoxal 5'-phosphate synthase pdxT subunit: Bsel_0014.
* 4-Amino-4-deoxychorismate => 4-Aminobenzoate. 4-Amino-4-deoxychorismate <=> 4-Aminobenzoate + Pyruvate (R05553, EC 4.1.3.38). Catalysed by 4-amino-4-deoxychorismate lyase: Bsel_0072.
* Phylloquinone => Phylloquinol. Phylloquinone + NADH + H+ <=> Phylloquinol + NAD+ (R03816, EC 1.6.5.2). Catalysed by NAD(P)H dehydrogenase (quinone): Bsel_1498; NAD(P)H dehydrogenase (quinone): Bsel_0429.
* Heme => Heme O. Heme + H2O + trans,trans-Farnesyl diphosphate <=> Heme O + Diphosphate (R07411, EC 2.5.1.141). Catalysed by heme o synthase: Bsel_1623.
* Heme O => Heme A. Heme O + H2O + 2 Acceptor <=> Heme A + 2 Reduced acceptor (R07412, EC 1.17.99.9). Catalysed by heme a synthase: Bsel_1622.
* GTP => 7,8-Dihydroneopterin 3'-triphosphate. GTP + H2O <=> 7,8-Dihydroneopterin 3'-triphosphate + Formate (R00424, EC 3.5.4.16). Catalysed by GTP cyclohydrolase IA: Bsel_2138.
* 7,8-Dihydroneopterin 3'-triphosphate => 6-Pyruvoyltetrahydropterin. 7,8-Dihydroneopterin 3'-triphosphate <=> 6-Pyruvoyltetrahydropterin + Triphosphate (R04286, EC 4.2.3.12). Catalysed by 6-pyruvoyltetrahydropterin/6-carboxytetrahydropterin synthase: Bsel_2636.
* 4-Methyl-5-(2-phosphooxyethyl)thiazole + 4-Amino-5-hydroxymethyl-2-methylpyrimidine diphosphate => Thiamin monophosphate. 4-Amino-5-hydroxymethyl-2-methylpyrimidine diphosphate + 4-Methyl-5-(2-phosphooxyethyl)thiazole <=> Diphosphate + Thiamin monophosphate (R03223, EC 2.5.1.3). Catalysed by thiamine-phosphate pyrophosphorylase: Bsel_1042.
* Menaquinone => Menaquinol. Menaquinone + H+ + NADH <=> Menaquinol + NAD+ (R02964, EC 1.6.5.2). Catalysed by NAD(P)H dehydrogenase (quinone): Bsel_1498; NAD(P)H dehydrogenase (quinone): Bsel_0429.
* NAD+ => NADP+. ATP + NAD+ <=> ADP + NADP+ (R00104, EC 2.7.1.23). Catalysed by NAD+ kinase: Bsel_1329, Bsel_1555.
* Dihydrofolate <=> Folate. Dihydrofolate + NAD+ <=> Folate + NADH + H+ (R02235, EC 1.5.1.3). Catalysed by dihydrofolate reductase: Bsel_1163.
* Folate => Tetrahydrofolate. Tetrahydrofolate + 2 NAD+ <=> Folate + 2 NADH + 2 H+ (R00937, EC 1.5.1.3). Catalysed by dihydrofolate reductase: Bsel_1163.
* Tetrahydrofolate <=> THF-L-glutamate. ATP + Tetrahydrofolate + L-Glutamate <=> ADP + Orthophosphate + THF-L-glutamate (R00942, EC 6.3.2.17). Catalysed by dihydrofolate synthase / folylpolyglutamate synthase: Bsel_1435.
* Folate => Tetrahydrofolate. Tetrahydrofolate + 2 NADP+ <=> Folate + 2 NADPH + 2 H+ (R00940, EC 1.5.1.3). Catalysed by dihydrofolate reductase: Bsel_1163.
* Dihydrofolate <=> Folate. Dihydrofolate + NADP+ <=> Folate + NADPH + H+ (R02236, EC 1.5.1.3). Catalysed by dihydrofolate reductase: Bsel_1163.
* UDP-glucuronate <=> UDP-D-galacturonate (R01385, EC 5.1.3.6). Catalysed by UDP-glucuronate 4-epimerase: Bsel_3033.
* Thiamine => 5-(2-Hydroxyethyl)-4-methylthiazole + 4-Amino-5-hydroxymethyl-2-methylpyrimidine. Thiamine + H2O <=> 4-Amino-5-hydroxymethyl-2-methylpyrimidine + 5-(2-Hydroxyethyl)-4-methylthiazole + H+ (R02133, EC 3.5.99.2). Catalysed by thiaminase (transcriptional activator TenA): Bsel_2597.
* 4-Amino-5-hydroxymethyl-2-methylpyrimidine => 4-Amino-2-methyl-5-(phosphooxymethyl)pyrimidine. ATP + 4-Amino-5-hydroxymethyl-2-methylpyrimidine <=> ADP + 4-Amino-2-methyl-5-(phosphooxymethyl)pyrimidine (R03471, EC 2.7.1.49). Catalysed by hydroxymethylpyrimidine/phosphomethylpyrimidine kinase: Bsel_1043.
* 5-(2-Hydroxyethyl)-4-methylthiazole => 4-Methyl-5-(2-phosphooxyethyl)thiazole. ATP + 5-(2-Hydroxyethyl)-4-methylthiazole <=> ADP + 4-Methyl-5-(2-phosphooxyethyl)thiazole (R04448, EC 2.7.1.50). Catalysed by hydroxyethylthiazole kinase: Bsel_1044.
* Enzyme N6-(dihydrolipoyl)lysine <=> Enzyme N6-(lipoyl)lysine. Enzyme N6-(dihydrolipoyl)lysine + NAD+ <=> Enzyme N6-(lipoyl)lysine + NADH + H+ (R07618, EC 1.8.1.4). Catalysed by dihydrolipoyl dehydrogenase: Bsel_1605, Bsel_2254.
* L-Methionine => S-Adenosyl-L-methionine. Orthophosphate + Diphosphate + S-Adenosyl-L-methionine <=> ATP + L-Methionine + H2O (R00177, EC 2.5.1.6). Catalysed by S-adenosylmethionine synthetase: Bsel_1229.
* Nicotinate => Nicotinate D-ribonucleotide. Nicotinate D-ribonucleotide + Diphosphate + ADP + Orthophosphate <=> Nicotinate + 5-Phospho-alpha-D-ribose 1-diphosphate + ATP + H2O + H+ (R01724, EC 6.3.4.21). Catalysed by nicotinate phosphoribosyltransferase: Bsel_1265.
* Cob(I)alamin => Cobamide coenzyme. ATP + Cob(I)alamin <=> Triphosphate + Cobamide coenzyme (R01492, EC 2.5.1.17). Catalysed by cob(I)alamin adenosyltransferase: Bsel_2172.
* L-Cysteine => [Enzyme]-S-sulfanylcysteine. [Enzyme]-cysteine + L-Cysteine <=> [Enzyme]-S-sulfanylcysteine + L-Alanine (R07460, EC 2.8.1.7). Catalysed by cysteine desulfurase: Bsel_2446, Bsel_2932.
* Octanoic acid => [Lipoyl-carrier protein E2]-N6-octanoyl-L-lysine. ATP + Octanoic acid + Lipoyl-carrier protein E2 <=> [Lipoyl-carrier protein E2]-N6-octanoyl-L-lysine + AMP + Diphosphate (R12429, EC 6.3.1.20). Catalysed by lipoate---protein ligase: Bsel_2402.
* 7,8-Dihydrobiopterin => Tetrahydrobiopterin. Tetrahydrobiopterin + NADP+ <=> 7,8-Dihydrobiopterin + NADPH + H+ (R11765, EC 1.5.1.3). Catalysed by dihydrofolate reductase: Bsel_1163.
* THF-polyglutamate <=> THF-polyglutamate. ATP + THF-polyglutamate(n) + L-Glutamate <=> ADP + Orthophosphate + THF-polyglutamate(n+1) (R04241, EC 6.3.2.17). Catalysed by dihydrofolate synthase / folylpolyglutamate synthase: Bsel_1435.

This pathway is Biosynthesis of cofactors - Bacillus selenitireducens.
KEGG pathway bse01240
Class: Pathway map

Modules complete in this genome:
* Riboflavin biosynthesis, plants and bacteria, GTP => riboflavin/FMN/FAD (M00125)
* Adenine ribonucleotide biosynthesis, IMP => ADP,ATP (M00049)
* Pyrimidine ribonucleotide biosynthesis, UMP => UDP/UTP,CDP/CTP (M00052)
* C1-unit interconversion, prokaryotes (M00140)
* Pantothenate biosynthesis, valine/L-aspartate => pantothenate (M00119)
* Coenzyme A biosynthesis, pantothenate => CoA (M00120)
* Molybdenum cofactor biosynthesis, GTP => molybdenum cofactor (M00880)
* Pyridoxal phosphate biosynthesis, R5P + glyceraldehyde-3P + glutamine => pyridoxal-P (M00916)
